Cardiolipin Biosynthesis CL(14:0/18:0/18:1(9Z)/20:0) (SMP0008392, PW009250)

Organism: Saccharomyces cerevisiae
Category: Metabolic

Summary:
The biosynthesis of cardiolipin (CL) begins in the endoplasmic reticulum. Glycerone phosphate interacts with an NADPH resulting in the release of NADP and glycerol 3-phosphate. Glycerol 3-phosphate reacts with glycerol-3-phosphate O-acyltransferase resulting in the release of 1-acyl-sn-glycerol 3-phosphate (lysophosphatidic acid or LysoPA). The resulting compound reacts with an acyl-CoA via lysophosphatidate acyltransferase, resulting in the release of a phosphatidic acid (PA or 1,2-diacyl-sn-glycerol 3-phosphate). Phosphatidic acid is transported to the mitochondrial outer membrane. Once in, it gets transported into the mitochondrial inner membrane. The phosphatidic acid reacts with cytidine triphosphate through a phosphatidate cytidyltransferase resulting in the release of a CDP-diacylglycerol (CDP-DG). The resulting compound reacts with a glycerol 3-phosphate through a CDP-diacylglycerol-glycerol-3-phosphate 3-phosphatidyltransferase resulting in the release of cytidine monophosphate and phosphatidylglycerophosphate (PGP). PGP reacts with phosphatidylglycerophosphatase GEP4 resulting in the release of phosphatidylglycerol (PG). PG reacts with a CDP-DG through a cardiolipin synthase resulting in the release of CL and cytidine monophosphate. Cardiolipin remodelling begins with the removal of an acyl chain to form 1-monolysocardiolipin (1-MLCL) via the lipase Cld1p. This is followed by the enzyme Taz1p transferring an acyl chain from a phospholipid (e.g. phosphatidylcholine) to reform cardiolipin.

Proteins:
Glycerol-3-phosphate O-acyltransferase 2 (GPT2, P36148); Glycerol-3-phosphate O-acyltransferase 1 (SCT1, P32784); acyl-CoA:lyso-phospholipid acyltransferase (ALE1, Q08548); Probable 1-acyl-sn-glycerol-3-phosphate acyltransferase (SLC1, P33333); Lipase 4 (TGL4, P36165); Lysophosphatidic acid:oleoyl-CoA acyltransferase 1 (LOA1, Q06508); Lipase 5 (TGL5, Q12043); CDP-diacylglycerol--glycerol-3-phosphate 3-phosphatidyltransferase (PGS1, P25578); Phosphatidate cytidylyltransferase, mitochondrial (TAM41, P53230); Phosphatidylglycerophosphatase GEP4, mitochondrial (GEP4, P38812); Protein UPS1, mitochondrial (UPS1, Q05776); Mitochondrial distribution and morphology protein 34 (MDM34, P53083); Phosphatidate cytidylyltransferase (CDS1, P38221); Mitochondrial distribution and morphology protein 35 (MDM35, O60200); Maintenance of mitochondrial morphology protein 1 (MMM1, P41800); Mitochondrial distribution and morphology protein 10 (MDM10, P18409); Mitochondrial distribution and morphology protein 12 (MDM12, Q92328); Cardiolipin synthase (CMP-forming) (CRD1, Q07560); lipase Cldp1 (CENPK1137D_3078, N1P9W4); transacylase Taz1p (CENPK1137D_1833, N1NWI7)

Metabolites:
(2E)-Hexadecenoyl-CoA; 1-MLCL(0:0/16:0/16:0/16:0); 1-palmitoylglycerol 3-phosphate; 2-MLCL(16:0/16:0/16:0/0:0); CDP-DG(14:0/18:0); CDP-DG(18:1(9Z)/20:0); CL(14:0/18:0/18:1(9Z)/20:0); Coenzyme A; Cytidine monophosphate; Cytidine triphosphate; Glycerol 3-phosphate; Glycerone phosphate; Hydrogen Ion; NADP; NADPH; PA(14:0/18:0); PG(14:0/18:0); PGP(14:0/18:0); Palmityl-CoA; Phosphate; Pyrophosphate; Water

Reactions and transport:
1. Hydrogen Ion + Glycerone phosphate + NADPH => NADP + Glycerol 3-phosphate
2. (2E)-Hexadecenoyl-CoA + Glycerol 3-phosphate => Coenzyme A + 1-palmitoylglycerol 3-phosphate; catalyst: Glycerol-3-phosphate O-acyltransferase (GPT2, SCT1)
3. Palmityl-CoA + 1-palmitoylglycerol 3-phosphate => Coenzyme A + PA(14:0/18:0); catalyst: oleoyl-CoA: lysophosphatidate acyltransferase (LOA1, ALE1, TGL4, SLC1, TGL5)
4. Transport: PA(14:0/18:0) [Mitochondrial Outer Membrane] => PA(14:0/18:0) [Inner Membrane]; transporter: Ups1/Mdm35p heterodimer (UPS1, MDM35)
5. Transport: PA(14:0/18:0) [Endoplasmic Reticulum] => PA(14:0/18:0) [Mitochondrial Outer Membrane]; transporter: ERMES COMPLEX (MMM1, MDM12, MDM10, MDM34)
6. Cytidine triphosphate + Hydrogen Ion + PA(14:0/18:0) => CDP-DG(14:0/18:0) + Pyrophosphate; catalyst: Phosphatidate cytidylyltransferase (CDS1, TAM41); EC 2.7.7.41
7. CDP-DG(14:0/18:0) + Glycerol 3-phosphate => Cytidine monophosphate + Hydrogen Ion + PGP(14:0/18:0); catalyst: CDP-diacylglycerol--glycerol-3-phosphate 3-phosphatidyltransferase (PGS1); EC 2.7.8.5
8. Water + PGP(14:0/18:0) => PG(14:0/18:0) + Phosphate; catalyst: Phosphatidylglycerophosphatase GEP4, mitochondrial (GEP4); EC 3.1.3.27
9. CDP-DG(18:1(9Z)/20:0) + PG(14:0/18:0) => Cytidine monophosphate + Hydrogen Ion + CL(14:0/18:0/18:1(9Z)/20:0); catalyst: Cardiolipin synthase (CMP-forming) (CRD1); EC 2.7.8.41
10. CL(14:0/18:0/18:1(9Z)/20:0) => CL(14:0/18:0/18:1(9Z)/20:0) (the change is not specified)
11. CL(14:0/18:0/18:1(9Z)/20:0) => 1-MLCL(0:0/16:0/16:0/16:0); catalyst: lipase Cldp1 (CENPK1137D_3078)
12. 1-MLCL(0:0/16:0/16:0/16:0) => 2-MLCL(16:0/16:0/16:0/0:0)
13. 2-MLCL(16:0/16:0/16:0/0:0) => 2-MLCL(16:0/16:0/16:0/0:0) (the change is not specified)
14. 2-MLCL(16:0/16:0/16:0/0:0) => CL(14:0/18:0/18:1(9Z)/20:0); catalyst: transacylase Taz1p (CENPK1137D_1833)